One subsystem of Lactobacillus crispatus strain UMNLC21 (Tjmoutinho/Lactobacillus), a genome-scale metabolic model of Lactobacillus crispatus: 7 reactions and 1 gene.
The model file names no subsystems; reactions are grouped by the subsystem or pathway that their identifiers have in BiGG, VMH, KEGG or MetaCyc, so a group may be only a fragment of its pathway.

- 2-Oxoglutarate + L-Tyrosine ⇌ L-Glutamate + p-hydroxyphenylpyruvate in the cytosol. L-Tyrosine:2-oxoglutarate aminotransferase (EC 2.6.1.1, 2.6.1.5, 2.6.1.57), encoded by 47770__SBML_DOTUSBML_DOT__peg_._999.
- S-Adenosyl-L-methionine + 2-Octaprenyl-6-hydroxyphenol → S-Adenosyl-homocysteine + H+ + 2-Octaprenyl-6-methoxyphenol in the cytosol. S-adenosyl-L-methionine:3-(all-trans-octaprenyl)benzene-1,2-diol 2-O-methyltransferase (EC 2.1.1.222), no gene assigned.
- S-Adenosyl-L-methionine + 2-Octaprenyl-6-methoxy-1,4-benzoquinone → S-Adenosyl-homocysteine + H+ + 2-Octaprenyl-3-methyl-6-methoxy-1,4-benzoquinone in the cytosol. rxn03397_c (EC 2.1.1.201), no gene assigned.
- NADPH + O2 + H+ + 2-Octaprenyl-3-methyl-6-methoxy-1,4-benzoquinone → H2O + NADP + 2-Octaprenyl-3-methyl-5-hydroxy-6-methoxy-1,4-benzoquinone in the cytosol. 2-Octaprenyl-3-methyl-6-methoxy-1,4-benzoquinone ,NADPH2:oxygen oxidoreductase (EC 1.14.13.-), no gene assigned.
- S-Adenosyl-L-methionine + 2-Octaprenyl-3-methyl-5-hydroxy-6-methoxy-1,4-benzoquinone → S-Adenosyl-homocysteine + H+ + Ubiquinone-8 in the cytosol. 3-demethylubiquinone-9 3-o-methyltransferase (EC 2.1.1.64), no gene assigned.
- 4-Hydroxybenzoate + Farnesylfarnesylgeraniol → PPi + H+ + 3-Octaprenyl-4-hydroxybenzoate in the cytosol. all-trans-octaprenyl-diphosphate:4-hydroxybenzoate 3-octaprenyltransferase (EC 2.5.1.-, 2.5.1.39), no gene assigned.
- H+ + 3-Octaprenyl-4-hydroxybenzoate → CO2 + 2-Octaprenylphenol in the cytosol. 3-octaprenyl-4-hydroxybenzoate carboxy-lyase (EC 4.1.1.-), no gene assigned.

Subsystem: Ubiquinone and other terpenoid-quinone biosynthesis